One subsystem of iNcer (maureencarey/paradigm), a genome-scale metabolic model of an organism or community that the file does not name: 10 reactions and 1 gene.
The model file names no subsystems; reactions are grouped by the subsystem or pathway that their identifiers have in BiGG, VMH, KEGG or MetaCyc, so a group may be only a fragment of its pathway.

1. Ribose-5-phosphate isomerase, EC 5.3.1.6
   Alpha-D-Ribose 5-phosphate -> D-Ribulose 5-phosphate  (cytoplasm)

2. Ribulose 5-phosphate 3-epimerase, EC 5.1.3.1
   D-Ribulose 5-phosphate -> D-Xylulose 5-phosphate  (cytoplasm)

3. Transketolase, EC 2.2.1.1
   Alpha-D-Ribose 5-phosphate + D-Xylulose 5-phosphate -> Glyceraldehyde 3-phosphate + Sedoheptulose 7-phosphate  (cytoplasm)

4. Phosphofructokinase (s7p), EC 2.7.1.11
   ATP + Sedoheptulose 7-phosphate -> ADP + H+ + Sedoheptulose 1,7-bisphosphate  (cytoplasm)

5. Transketolase, EC 2.2.1.1
   D-Erythrose 4-phosphate + D-Xylulose 5-phosphate -> D-Fructose 6-phosphate + Glyceraldehyde 3-phosphate  (cytoplasm)

6. Ribulose 5-Phosphate 3-Epimerase
   2 D-Ribulose 5-phosphate -> 2 D-Xylulose 5-phosphate  (cytoplasm)

7. Glucose 6-phosphate dehydrogenase, EC 1.1.1.363, 1.1.1.49
   D-Glucose 6-phosphate + Nicotinamide adenine dinucleotide phosphate -> 6-phospho-D-glucono-1,5-lactone + H+ + Nicotinamide adenine dinucleotide phosphate - reduced  (cytoplasm)

8. 6-phosphogluconolactonase, EC 3.1.1.31
   6-phospho-D-glucono-1,5-lactone + H2O -> 6-Phospho-D-gluconate + H+  (cytoplasm)
   Genes: NCER_101901

9. Phosphogluconate dehydrogenase, EC 1.1.1.351, 1.1.1.44
   6-Phospho-D-gluconate + Nicotinamide adenine dinucleotide phosphate -> CO2 + Nicotinamide adenine dinucleotide phosphate - reduced + D-Ribulose 5-phosphate  (cytoplasm)

10. 6-Phosphogluconolactonase
   3 6-phospho-D-glucono-1,5-lactone + 3 H2O -> 3 6-Phospho-D-gluconate + 3 H+  (cytoplasm)

Subsystem: Pentose phosphate pathway